Ligilactobacillus_salivarius_MAG_02_testmultiplegenomes (TheMEMOLab/SalmonMicrobialGenomeAtlas_SMGA): D-Alanine metabolism
Organism: Ligilactobacillus salivarius
3 reactions and 6 genes.
The model file names no subsystems; reactions are grouped by the subsystem or pathway that their identifiers have in BiGG, VMH, KEGG or MetaCyc, so a group may be only a fragment of its pathway.

- L-Alanine <-> D-Alanine in the cytosol. alanine racemase (EC 5.1.1.1), encoded by Ligilactobacillus_salivarius_MAG_02__testmultiplegenomes.RAST.CDS.1173 or (Ligilactobacillus_salivarius_MAG_02__testmultiplegenomes.RAST.CDS.34 or Ligilactobacillus_salivarius_MAG_02__testmultiplegenomes.RAST.CDS.468).
- 2-Oxoglutarate + D-Alanine <-> Pyruvate + D-Glutamate in the cytosol. D Alanine 2 oxoglutarate aminotransferase (EC 2.6.1.21), encoded by Ligilactobacillus_salivarius_MAG_02__testmultiplegenomes.RAST.CDS.273.
- ATP + 2 D-Alanine -> H+ + ADP + Phosphate + D-Alanyl-D-alanine in the cytosol. D alanine D alanine ligase ADP forming (EC 6.3.2.4), encoded by Ligilactobacillus_salivarius_MAG_02__testmultiplegenomes.RAST.CDS.1963 or Ligilactobacillus_salivarius_MAG_02__testmultiplegenomes.RAST.CDS.445.

Genes: Ligilactobacillus_salivarius_MAG_02__testmultiplegenomes.RAST.CDS.1173, Ligilactobacillus_salivarius_MAG_02__testmultiplegenomes.RAST.CDS.34, Ligilactobacillus_salivarius_MAG_02__testmultiplegenomes.RAST.CDS.468, Ligilactobacillus_salivarius_MAG_02__testmultiplegenomes.RAST.CDS.273, Ligilactobacillus_salivarius_MAG_02__testmultiplegenomes.RAST.CDS.1963, Ligilactobacillus_salivarius_MAG_02__testmultiplegenomes.RAST.CDS.445